One subsystem of 688246.3 (emmamglass/ProbioticsAndWomensHealth), a genome-scale metabolic model of Hallella multisaccharivorax DSM 17128: 8 reactions and 8 genes.
The model file names no subsystems; reactions are grouped by the subsystem or pathway that their identifiers have in BiGG, VMH, KEGG or MetaCyc, so a group may be only a fragment of its pathway.
The model names genes by KEGG entries, such as alq:C7Y71_009010. These are probably homologs, not this organism's own genes.

1. Isocitrate Dehydrogenase (Nadp+), EC 1.1.1.42
   NADP + Isocitrate → NADPH + CO2 + 2-Oxoglutarate  (cytosol)
   Genes: alq:C7Y71_009010

2. (5-Glutamyl)-peptide:amino-acid 5-glutamyltransferase, EC 2.3.2.2
   R-S-Glutathione + H2O ⇌ R-S-Cysteinylglycine + L-Glutamate  (cytosol)
   Genes: hpaz:K756_11830

3. Glutathione Gamma-Glutamylaminopeptidase, EC 2.3.2.2, 3.4.19.13
   H2O + GSH ⇌ L-Glutamate + Cys-Gly  (cytosol)
   Genes: hpaz:K756_11830

4. L-cysteinylglycine dipeptidase, EC 3.4.11.1, 3.4.11.2, 3.4.11.23
   Cys-Gly + H2O ⇌ Glycine + L-Cysteine  (cytosol)
   Genes: pdt:Prede_2270 or asx:CDL62_03600 or pdt:Prede_0324

5. Cytosol Aminopeptidase, EC 3.4.11.1, 3.4.11.2, 3.4.11.23
   R-S-Cysteinylglycine + H2O ⇌ R-S-Alanine + Glycine  (cytosol)
   Genes: pdt:Prede_2270 or asx:CDL62_03600 or pdt:Prede_0324

6. Glutathione:L-Amino-Acid 5-Glutamyltransferase, EC 2.3.2.2
   L-Amino acid + GSH ⇌ (5-L-Glutamyl)-L-amino acid + Cys-Gly  (cytosol)
   Genes: hpaz:K756_11830

7. GLUTATHIONE PEROXIDASE 6, EC 1.11.1.9
   H2O2 + 2 GSH → 2 H2O + Oxidized glutathione  (cytosol)
   Genes: pdt:Prede_0433 or nde:NIDE1235

8. Glutathione Reductase (Nadph), EC 1.6.4.2, 1.8.1.7
   NADPH + H+ + Oxidized glutathione ⇌ NADP + 2 GSH  (cytosol)
   Genes: llm:llmg_2331

Subsystem: Glutathione metabolism